Valine, leucine and isoleucine degradation in an organism or community that the file does not name
Subsystem of SRR9222124.asm1 (Gibbons-Lab/2021_microbiome_course_data), a genome-scale metabolic model of an organism or community that the file does not name. It holds 6 reactions and 2 genes.
The model file names no subsystems; reactions are grouped by the subsystem or pathway that their identifiers have in BiGG, VMH, KEGG or MetaCyc, so a group may be only a fragment of its pathway.

1. 3-hydroxyacyl-CoA dehydratase (3-hydroxyisobutyryl-CoA) (mitochondria), EC 4.2.1.17
   2-Methylprop-2-enoyl-CoA + H2O → (S)-3-Hydroxyisobutyryl-CoA  (cytosol)

2. Methylcrotonoyl-CoA carboxylase, EC 6.4.1.4
   3-Methylbut-2-enoyl-CoA + ATP + Bicarbonate → 3-Methylglutaconyl-CoA + ADP + H+ + Phosphate  (cytosol)
   Genes: k79_89_220

3. Methylglutaconyl-CoA hydratase, EC 4.2.1.18
   3-Methylglutaconyl-CoA + H2O ⇌ Hydroxymethylglutaryl CoA  (cytosol)

4. 2-oxoisovalerate dehydrogenase (acylating; 4-methyl-2-oxopentaoate), EC 1.2.1.25
   4-Methyl-2-oxopentanoate + CoA + NAD+ ⇌ CO2 + Isovaleryl-CoA + NADH  (cytosol)
   Genes: k79_89_173

5. 2-oxoisovalerate dehydrogenase (acylating; 3-methyl-2-oxobutanoate), EC 1.2.1.25
   3-Methyl-2-oxobutanoate + CoA + NAD+ → CO2 + Isobutyryl-CoA + NADH  (cytosol)
   Genes: k79_89_173

6. 2-oxoisovalerate dehydrogenase (acylating; 3-methyl-2-oxopentanoate), EC 1.2.1.25
   (S)-3-Methyl-2-oxopentanoate + CoA + NAD+ → 2-Methylbutanoyl-CoA + CO2 + NADH  (cytosol)
   Genes: k79_89_173

Genes: k79_89_220, k79_89_173